A KEGG organism pathway
Organism: Mycobacterium tuberculosis H37Ra (Prokaryotes > Bacteria > Actinomycetota > Mycobacterium)
The steps and any description are KEGG's general ones. This genome's genes are matched to them by orthology.

## Reactions
* 2-Hydroxy-2,4-pentadienoate => 4-Hydroxy-2-oxopentanoate. 2-Hydroxy-2,4-pentadienoate + H2O <=> 4-Hydroxy-2-oxopentanoate (R02601, EC 4.2.1.80). Catalysed by 2-keto-4-pentenoate hydratase: mhpD (MRA_3575).
* 4-Hydroxy-2-oxopentanoate => Pyruvate + Acetaldehyde. Acetaldehyde + Pyruvate <=> 4-Hydroxy-2-oxopentanoate (R00750, EC 4.1.3.39). Catalysed by 4-hydroxy 2-oxovalerate aldolase: mhpE (MRA_3509), bphI (MRA_3573).
* Acetaldehyde => Acetyl-CoA. Acetaldehyde + CoA + NAD+ <=> Acetyl-CoA + NADH + H+ (R00228, EC 1.2.1.10). Catalysed by acetaldehyde dehydrogenase: mhpF (MRA_3574).

This pathway is Dioxin degradation - Mycobacterium tuberculosis H37Ra.
KEGG pathway mra00621
Class: Metabolism > Xenobiotics biodegradation and metabolism
